# Cardiolipin Biosynthesis CL(a-13:0/a-25:0/a-15:0/i-22:0)[rac] (PW580792)

Organism: Bos taurus
Category: Metabolic
Propagated by homology from PW377268

## Summary
Cardiolipin (CL) is an important component of the inner mitochondrial membrane where it constitutes about 20% of the total lipid composition. It is essential for the optimal function of numerous enzymes that are involved in mitochondrial energy metabolism (Wikipedia). Cardiolipin biosynthesis occurs mainly in the mitochondria, but there also exists an alternative synthesis route for CDP-diacylglycerol that takes place in the endoplasmic reticulum. This second route may supplement this pathway. All membrane-localized enzymes are coloured dark green in the image. First, dihydroxyacetone phosphate (or glycerone phosphate) from glycolysis is used by the cytosolic enzyme glycerol-3-phosphate dehydrogenase [NAD(+)] to synthesize sn-glycerol 3-phosphate. Second, the mitochondrial outer membrane enzyme glycerol-3-phosphate acyltransferase esterifies an acyl-group to the sn-1 position of sn-glycerol 3-phosphate to form 1-acyl-sn-glycerol 3-phosphate (lysophosphatidic acid or LPA). Third, the enzyme 1-acyl-sn-glycerol-3-phosphate acyltransferase converts LPA into phosphatidic acid (PA or 1,2-diacyl-sn-glycerol 3-phosphate) by esterifying an acyl-group to the sn-2 position of the glycerol backbone. PA is then transferred to the inner mitochondrial membrane to continue cardiolipin synthesis. Fourth, magnesium-dependent phosphatidate cytidylyltransferase catalyzes the conversion of PA into CDP-diacylglycerol. Fifth, CDP-diacylglycerol--glycerol-3-phosphate 3-phosphatidyltransferase synthesizes phosphatidylglycerophosphate (PGP). Sixth, phosphatidylglycerophosphatase and protein-tyrosine phosphatase dephosphorylates PGP to form phosphatidylglycerol (PG). Last, cardiolipin synthase catalyzes the synthesis of cardiolipin by transferring a phosphatidyl group from a second CDP-diacylglycerol to PG. It requires a divalent metal cation cofactor.

## Reactions among these elements
1. Dihydroxyacetone phosphate + NADH => Glycerol 3-phosphate + NAD; catalysed by Glycerol-3-phosphate dehydrogenase [NAD(+)], cytoplasmic (GPD1)
2. Anteisotridecanoyl-CoA + Glycerol 3-phosphate => Coenzyme A + LysoPA(a-13:0/0:0); catalysed by Glycerol-3-phosphate acyltransferase
3. LysoPA(a-13:0/0:0) + Anteisopentacosanoyl-CoA => PA(a-13:0/a-25:0) + Coenzyme A; catalysed by 1-Acyl-sn-glycerol-3-phosphate acyltransferase epsilon
4. Cytidine triphosphate + PA(a-13:0/a-25:0) => Pyrophosphate + CDP-DG(a-13:0/a-25:0); catalysed by Phosphatidate cytidylyltransferase 2
5. CDP-DG(a-13:0/a-25:0) + Glycerol 3-phosphate => PGP(a-13:0/a-25:0) + Cytidine monophosphate; catalysed by CDP-diacylglycerol--glycerol-3-phosphate 3-phosphatidyltransferase, mitochondrial

## Proteins
Glycerol-3-phosphate dehydrogenase [NAD(+)], cytoplasmic (GPD1, Q5EA88); Glycerol-3-phosphate dehydrogenase [NAD(+)], cytoplasmic (GPD1, Q2HJE6); Phosphatidate cytidylyltransferase 2 (CDS2, A0JNC1); CDP-diacylglycerol--glycerol-3-phosphate 3-phosphatidyltransferase, mitochondrial (PGS1, Q2KJ28); Glycerol-3-phosphate acyltransferase; 1-Acyl-sn-glycerol-3-phosphate acyltransferase epsilon; Phosphatidylglycerophosphatase and protein-tyrosine phosphatase 1; Cardiolipin synthase

## Genes in the diagram
GPAM, AGPAT4, PTPMT1, CRLS1

## Metabolites
Anteisopentacosanoyl-CoA; Anteisotridecanoyl-CoA; CDP-DG(a-13:0/a-25:0); CDP-DG(a-15:0/i-22:0); Coenzyme A; Cytidine monophosphate; Cytidine triphosphate; Dihydroxyacetone phosphate; Glycerol 3-phosphate; Hydrogen Ion; LysoPA(a-13:0/0:0); NAD; NADH; PA(a-13:0/a-25:0); PG(16:0/16:0); PGP(a-13:0/a-25:0); Phosphate; Pyrophosphate; Water